Transport in Chthonomonas sp. UBA2387
Subsystem of 1946334.0 (lanl/friendlyNets), a genome-scale metabolic model of Chthonomonas sp. UBA2387. It holds 79 reactions and 51 genes.
The model file names no subsystems; reactions are grouped by the subsystem or pathway that their identifiers have in BiGG, VMH, KEGG or MetaCyc, so a group may be only a fragment of its pathway.

- H+ [extracellular space] + Nitrite [extracellular space] ⇌ Nitrite [cytosol] + H+ [cytosol]. nitrite transport in via proton symport, reversible, encoded by MBL8047397.1 or MBL8047396.1.
- Nitrate [cytosol] + 2 H+ [cytosol] + Menaquinol 8 [cytosol] ⇌ H2O [cytosol] + 2 H+ [extracellular space] + Nitrite [cytosol] + Menaquinone 8 [cytosol]. Nitrate reductase (Menaquinol-8) (periplasm), encoded by MBL8047404.1.
- Cytochrome-C-red [cytosol] + 3 H+ [extracellular space] + Nitrate [cytosol] ⇌ Cytochrome-C-ox [cytosol] + H2O [cytosol] + Nitrite [cytosol]. Nitrate reductase cytochrome-c type (2 protons translocated), encoded by MBL8047404.1.
- Pb [cytosol] + H2O [cytosol] + ATP [cytosol] → Pb [extracellular space] + ADP [cytosol] + Phosphate [cytosol] + H+ [cytosol]. Lead (Pb+2) ABC transporter, encoded by MBL8047650.1 or MBL8047487.1.
- L-alanylglycine [extracellular space] + H2O [cytosol] + ATP [cytosol] → L-alanylglycine [cytosol] + ADP [cytosol] + Phosphate [cytosol] + H+ [cytosol]. oligopeptide-transporting ATPase (EC 3.6.3.23, 3.A.1.5.-), encoded by MBL8047877.1.
- ala-L-Thr-L [extracellular space] + H2O [cytosol] + ATP [cytosol] → ala-L-Thr-L [cytosol] + ADP [cytosol] + Phosphate [cytosol] + H+ [cytosol]. Dipeptide transport via ABC system (ala-thr) (EC 3.A.1.5.-), encoded by MBL8047877.1.
- ala-L-glu-L [extracellular space] + H2O [cytosol] + ATP [cytosol] → ala-L-glu-L [cytosol] + ADP [cytosol] + Phosphate [cytosol] + H+ [cytosol]. Dipeptide transport via ABC system (ala-glu) (EC 3.A.1.5.-), encoded by MBL8047877.1.
- Cd2+ [cytosol] + H2O [cytosol] + ATP [cytosol] → Cd2+ [extracellular space] + ADP [cytosol] + Phosphate [cytosol] + H+ [cytosol]. Cadmium-translocating P-type ATPase (EC 3.6.3.3, 3.6.3.46, 3.A.3.-.-), encoded by MBL8047650.1 or MBL8047487.1.
- L-Glutamate [extracellular space] + Na+ [extracellular space] ⇌ Na+ [cytosol] + L-Glutamate [cytosol]. Na+/glutamate symport, encoded by MBL8047985.1.
- L-Glutamate [extracellular space] + H+ [extracellular space] ⇌ L-Glutamate [cytosol] + H+ [cytosol]. GLUt2, encoded by MBL8047985.1.
- Cys-Gly [extracellular space] + H2O [cytosol] + ATP [cytosol] → Cys-Gly [cytosol] + ADP [cytosol] + Phosphate [cytosol] + H+ [cytosol]. oligopeptide-transporting ATPase (EC 3.6.3.23, 3.A.1.5.-), encoded by MBL8048011.1 or MBL8048012.1 or MBL8047877.1.
- Ni2+ [extracellular space] + H2O [cytosol] + ATP [cytosol] → Ni2+ [cytosol] + ADP [cytosol] + Phosphate [cytosol] + H+ [cytosol]. nickel transport via ABC system (EC 3.6.3.24, 7.2.2.i), encoded by MBL8047885.1.
- Gly-Met [extracellular space] + H2O [cytosol] + ATP [cytosol] → Gly-Met [cytosol] + ADP [cytosol] + Phosphate [cytosol] + H+ [cytosol]. oligopeptide-transporting ATPase (EC 3.6.3.23, 3.A.1.5.-), encoded by MBL8047877.1.
- Phosphate [extracellular space] + H2O [cytosol] + ATP [cytosol] → ADP [cytosol] + 2 Phosphate [cytosol] + H+ [cytosol]. phosphate-transporting ATPase (EC 3.6.3.27, 3.A.1.7.-, 7.3.2.1), encoded by MBL8049171.1 or MBL8049169.1 or MBL8049170.1 or MBL8048208.1.
- 0.5 O2 [cytosol] + 2.5 H+ [cytosol] + Ubiquinol-8 [cytosol] → H2O [cytosol] + 2.5 H+ [extracellular space] + Ubiquinone-8 [cytosol]. cytochrome oxidase bo3 (ubiquinol-8: 2.5 protons), encoded by MBL8047731.1.
- ala-L-asp-L [extracellular space] + H2O [cytosol] + ATP [cytosol] → ala-L-asp-L [cytosol] + ADP [cytosol] + Phosphate [cytosol] + H+ [cytosol]. oligopeptide-transporting ATPase (EC 3.6.3.23, 3.A.1.5.-), encoded by MBL8047877.1.
- Gly-Phe [extracellular space] + H2O [cytosol] + ATP [cytosol] → ADP [cytosol] + Phosphate [cytosol] + H+ [cytosol] + Gly-Phe [cytosol]. Gly-Phe ABC transporters (EC 3.A.1.5.-), encoded by MBL8047877.1.
- L-Aspartate [extracellular space] + H+ [extracellular space] ⇌ L-Aspartate [cytosol] + H+ [cytosol]. Aspartate-H+ symport, encoded by MBL8047985.1.
- Gly-Cys [extracellular space] + H2O [cytosol] + ATP [cytosol] → ADP [cytosol] + Phosphate [cytosol] + H+ [cytosol] + Gly-Cys [cytosol]. Gly-Cys ABC transporters (EC 3.A.1.5.-), encoded by MBL8047877.1.
- NADH [cytosol] + 4.5 H+ [cytosol] + Ubiquinone-8 [cytosol] ⇌ NAD [cytosol] + 3.5 H+ [extracellular space] + Ubiquinol-8 [cytosol]. NADH dehydrogenase (ubiquinone-8 & 3.5 protons) (EC 1.6.5.3), encoded by MBL8047326.1 and MBL8047716.1 and MBL8047322.1 and MBL8049252.1 and MBL8047465.1 and MBL8047863.1 and MBL8047323.1 and MBL8047324.1 and MBL8047328.1 and MBL8047864.1 and MBL8047457.1 and MBL8047325.1 and MBL8049285.1.
- Gly-Gln [extracellular space] + H2O [cytosol] + ATP [cytosol] → ADP [cytosol] + Phosphate [cytosol] + H+ [cytosol] + Gly-Gln [cytosol]. oligopeptide-transporting ATPase (EC 3.6.3.23, 3.A.1.5.-), encoded by MBL8047877.1.
- L-Arabinose [extracellular space] + H2O [cytosol] + ATP [cytosol] → L-Arabinose [cytosol] + ADP [cytosol] + Phosphate [cytosol] + H+ [cytosol]. L-arabinose transport via ABC system, encoded by MBL8048200.1.
- K+ [extracellular space] + H2O [cytosol] + ATP [cytosol] → K+ [cytosol] + ADP [cytosol] + Phosphate [cytosol] + H+ [cytosol]. K(+)-importing ATPase (EC 3.6.3.10, 3.6.3.12, 7.2.2.d), encoded by MBL8047496.1 or MBL8047497.1 or MBL8047495.1.
- Fe2+ [cytosol] ⇌ Fe2+ [extracellular space]. iron (II) transport via diffusion (extracellular to periplasm), encoded by MBL8049473.1.
- Thyminose [extracellular space] + H2O [cytosol] + ATP [cytosol] → Thyminose [cytosol] + ADP [cytosol] + Phosphate [cytosol] + H+ [cytosol]. monosaccharide-transporting ATPase (EC 3.6.3.17), encoded by MBL8047440.1.
- Maltose [extracellular space] + H2O [cytosol] + ATP [cytosol] → ADP [cytosol] + Phosphate [cytosol] + H+ [cytosol] + Maltose [cytosol]. Maltose-ABC transport (EC 3.6.3.18, 3.6.3.19, 3.A.1.1.-), encoded by MBL8049377.1 or MBL8048200.1 or MBL8049378.1 or MBL8048305.1.
- Gly-Tyr [extracellular space] + H2O [cytosol] + ATP [cytosol] → ADP [cytosol] + Phosphate [cytosol] + H+ [cytosol] + Gly-Tyr [cytosol]. Gly-Try ABC transporters (EC 3.A.1.5.-), encoded by MBL8047877.1.
- H+ [cytosol] + Na+ [extracellular space] ⇌ H+ [extracellular space] + Na+ [cytosol]. Proton sodium antiport, encoded by MBL8047557.1 or MBL8047557.1 or MBL8049280.1.
- Co2+ [cytosol] ⇌ Co2+ [extracellular space]. cobalt (Co+2) transport via diffusion (extracellular to periplasm), encoded by MBL8049529.1.
- Hg2+ [cytosol] + H2O [cytosol] + ATP [cytosol] → Hg2+ [extracellular space] + ADP [cytosol] + Phosphate [cytosol] + H+ [cytosol]. Mercury (Hg+2) ABC transporter (periplasm), encoded by MBL8047650.1 or MBL8047487.1.
- Ala-Leu [extracellular space] + H2O [cytosol] + ATP [cytosol] → ADP [cytosol] + Phosphate [cytosol] + H+ [cytosol] + Ala-Leu [cytosol]. oligopeptide-transporting ATPase (EC 3.6.3.23, 3.A.1.5.-), encoded by MBL8047877.1.
- gly-asp-L [extracellular space] + H2O [cytosol] + ATP [cytosol] → ADP [cytosol] + Phosphate [cytosol] + H+ [cytosol] + gly-asp-L [cytosol]. oligopeptide-transporting ATPase (EC 3.6.3.23), encoded by MBL8047877.1.
- Nitrate [extracellular space] + H+ [extracellular space] ⇌ H+ [cytosol] + Nitrate [cytosol]. nitrate transport in via proton symport, encoded by MBL8047397.1 or MBL8047396.1.
- 2 H+ [cytosol] + Nitrate [cytosol] + Ubiquinol-8 [cytosol] → H2O [cytosol] + 2 H+ [extracellular space] + Nitrite [cytosol] + Ubiquinone-8 [cytosol]. Nitrate reductase (Ubiquinol-8) (periplasm) (EC 1.7.99.4), encoded by MBL8047404.1.
- 0.5 O2 [cytosol] + 2 H+ [cytosol] + Menaquinol 8 [cytosol] → H2O [cytosol] + 2 H+ [extracellular space] + Menaquinone 8 [cytosol]. cytochrome oxidase bd (menaquinol-8: 2 protons) (periplasm), encoded by MBL8047731.1.
- gly-pro-L [extracellular space] + H2O [cytosol] + ATP [cytosol] → ADP [cytosol] + Phosphate [cytosol] + H+ [cytosol] + gly-pro-L [cytosol]. Dipeptide transport via ABC system (gly-pro-L) (EC 3.A.1.5.-), encoded by MBL8047877.1.
- 0.5 O2 [cytosol] + 6 H+ [cytosol] + 2 Cytochrome c2+ [cytosol] → H2O [cytosol] + 4 H+ [extracellular space] + 2 Cytochrome c3+ [cytosol]. cytochrome-c oxidase (H+/e- = 2) (EC 1.9.3.1), encoded by MBL8047133.1 and MBL8047132.1 and MBL8047134.1.
- Gly-Leu [extracellular space] + H2O [cytosol] + ATP [cytosol] → ADP [cytosol] + Phosphate [cytosol] + H+ [cytosol] + Gly-Leu [cytosol]. Gly-Leu ABC transporters (EC 3.A.1.5.-), encoded by MBL8047877.1.
- L-Isoleucine [extracellular space] + H2O [cytosol] + ATP [cytosol] → ADP [cytosol] + Phosphate [cytosol] + H+ [cytosol] + L-Isoleucine [cytosol]. nonpolar-amino-acid-transporting ATPase (EC 3.6.3.22), encoded by MBL8047642.1 or MBL8047786.1 or MBL8047785.1 or MBL8047788.1 or MBL8047787.1.
- Mn2+ [extracellular space] + H2O [cytosol] + ATP [cytosol] → Mn2+ [cytosol] + ADP [cytosol] + Phosphate [cytosol] + H+ [cytosol]. ABC-type manganese permease complex (EC 3.6.3.35, 3.A.1.15.-, 7.2.2.c), encoded by MBL8047665.1 and MBL8047667.1 and MBL8047664.1.
- gly-glu-L [extracellular space] + H2O [cytosol] + ATP [cytosol] → ADP [cytosol] + Phosphate [cytosol] + H+ [cytosol] + gly-glu-L [cytosol]. Dipeptide transport via ABC system (gly-glu), encoded by MBL8047877.1.
- Ala-Gln [extracellular space] + H2O [cytosol] + ATP [cytosol] → ADP [cytosol] + Phosphate [cytosol] + H+ [cytosol] + Ala-Gln [cytosol]. oligopeptide-transporting ATPase (EC 3.6.3.23, 3.A.1.5.-), encoded by MBL8047877.1.
- met-L-ala-L [extracellular space] + H2O [cytosol] + ATP [cytosol] → ADP [cytosol] + Phosphate [cytosol] + H+ [cytosol] + met-L-ala-L [cytosol]. Dipeptide transport via ABC system (met-ala) (EC 3.A.1.5.-), encoded by MBL8047877.1.
- L-Valine [extracellular space] + H2O [cytosol] + ATP [cytosol] → ADP [cytosol] + Phosphate [cytosol] + H+ [cytosol] + L-Valine [cytosol]. nonpolar-amino-acid-transporting ATPase (EC 3.6.3.22), encoded by MBL8047642.1 or MBL8047786.1 or MBL8047785.1 or MBL8047788.1 or MBL8047787.1.
- gly-asn-L [extracellular space] + H2O [cytosol] + ATP [cytosol] → gly-asn-L [cytosol] + ADP [cytosol] + Phosphate [cytosol] + H+ [cytosol]. Dipeptide transport via ABC system (gly-asn) (EC 3.A.1.5.-), encoded by MBL8047877.1.
- Ala-His [extracellular space] + H2O [cytosol] + ATP [cytosol] → ADP [cytosol] + Phosphate [cytosol] + H+ [cytosol] + Ala-His [cytosol]. oligopeptide-transporting ATPase (EC 3.6.3.23, 3.A.1.5.-), encoded by MBL8047877.1.
- D-Glucose [extracellular space] + H2O [cytosol] + ATP [cytosol] → ADP [cytosol] + Phosphate [cytosol] + D-Glucose [cytosol] + H+ [cytosol]. D-Glucose-ABC transport (EC 7.5.2.-), encoded by MBL8048200.1.
- Ala-Ala [extracellular space] + H2O [cytosol] + ATP [cytosol] → ADP [cytosol] + Phosphate [cytosol] + H+ [cytosol] + Ala-Ala [cytosol]. D-alanyl-D-alanine (DalaDala) transport via ABC system (periplasm) (EC 3.6.3.23), encoded by MBL8048011.1 or MBL8048012.1.
- H2O [cytosol] → H2O [extracellular space]. H2Ot5, no gene assigned.
- fe3 [extracellular space] + H2O [cytosol] + ATP [cytosol] → fe3 [cytosol] + ADP [cytosol] + Phosphate [cytosol] + H+ [cytosol]. ATP phosphohydrolase (ferric-ion-transporting) (EC 3.6.3.30, 7.2.2.e), no gene assigned.
- O2 [extracellular space] ⇌ O2 [cytosol]. O2 transport via diffusion, no gene assigned.
- CO2 [extracellular space] ⇌ CO2 [cytosol]. CO2 transporter via diffusion, no gene assigned.
- AMP [extracellular space] + H+ [extracellular space] → AMP [cytosol] + H+ [cytosol]. AMP transport in/out via proton symport, no gene assigned.
- CoA [extracellular space] → CoA [cytosol]. CoA transporter, no gene assigned.
- Ca2+ [extracellular space] + H+ [cytosol] → Ca2+ [cytosol] + H+ [extracellular space]. calcium transport in/out via proton antiporter (EC 2.A.19.-.-), no gene assigned.
- 7-8-Diaminononanoate [cytosol] + H+ [cytosol] → H+ [extracellular space] + 7-8-Diaminononanoate [extracellular space]. Transport of 7,8-diaminononanoate, extracellular, no gene assigned.
- S-Adenosyl-L-methionine [extracellular space] + H+ [extracellular space] → S-Adenosyl-L-methionine [cytosol] + H+ [cytosol]. S-adenosylmethionine permease SAM3, no gene assigned.
- H+ [extracellular space] + Deoxyadenosine [extracellular space] → H+ [cytosol] + Deoxyadenosine [cytosol]. Transport of deoxyadenosine, extracellular, no gene assigned.
- H2O [cytosol] + ATP [cytosol] + Heme [extracellular space] → ADP [cytosol] + Phosphate [cytosol] + Heme [cytosol] + H+ [cytosol]. Heme transport via ABC system, no gene assigned.
- H+ [extracellular space] + Thiamin [extracellular space] → H+ [cytosol] + Thiamin [cytosol]. Thiamine transporter, no gene assigned.
- Zn2+ [extracellular space] + H+ [cytosol] + K+ [cytosol] → Zn2+ [cytosol] + H+ [extracellular space] + K+ [extracellular space]. ZN2t4, no gene assigned.
- L-Tryptophan [extracellular space] + H+ [extracellular space] → L-Tryptophan [cytosol] + H+ [cytosol]. L-tryptophan transport in via proton symport (EC 2.A.3.1.-), no gene assigned.
- NADP [extracellular space] → NADP [cytosol]. NADP transporter, no gene assigned.
- H+ [extracellular space] + Folate [extracellular space] → H+ [cytosol] + Folate [cytosol]. folate transport via proton simport, no gene assigned.
- 1,2-Diacyl-sn-glycerol dioctadecanoyl [extracellular space] → 1,2-Diacyl-sn-glycerol dioctadecanoyl [cytosol]. 1,2 diacylglycerol transport via flipping (periplasm to cytoplasm, n-C18:0), no gene assigned.
- H2O [cytosol] + ATP [cytosol] + GSH [extracellular space] → ADP [cytosol] + Phosphate [cytosol] + GSH [cytosol] + H+ [cytosol]. Reduced glutathione via ABC system (periplasm) (EC 7.4.2.i), no gene assigned.
- H+ [cytosol] + 2 Cl- [extracellular space] → H+ [extracellular space] + 2 Cl- [cytosol]. Chloride/proton antiport, no gene assigned.
- H+ [cytosol] + fe3 [extracellular space] → H+ [extracellular space] + fe3 [cytosol]. TRANS-RXNBWI-115525, no gene assigned.
- Cu2+ [extracellular space] + H2O [cytosol] + ATP [cytosol] → Cu2+ [cytosol] + ADP [cytosol] + Phosphate [cytosol] + H+ [cytosol]. Copper transport via ABC system, encoded by MBL8047650.1 or MBL8047487.1.
- H2O [cytosol] + ATP [cytosol] + Cu2+ [cytosol] → ADP [cytosol] + Phosphate [cytosol] + Cu2+ [extracellular space] + H+ [cytosol]. Copper-transporting ATPase (EC 3.6.3.-, 3.6.3.4, 3.A.3.-.-), encoded by MBL8047650.1 or MBL8047487.1.
- L-Leucine [extracellular space] + H2O [cytosol] + ATP [cytosol] → L-Leucine [cytosol] + ADP [cytosol] + Phosphate [cytosol] + H+ [cytosol]. nonpolar-amino-acid-transporting ATPase (EC 3.6.3.22), encoded by MBL8047787.1 or MBL8047642.1 or MBL8047786.1 or MBL8047785.1 or MBL8047788.1.
- H+ [extracellular space] + L-Leucine [cytosol] → H+ [cytosol] + L-Leucine [extracellular space]. L-leucine transport in via proton antiport (vacuolar), no gene assigned.
- D-Ribose [extracellular space] + H2O [cytosol] + ATP [cytosol] → D-Ribose [cytosol] + ADP [cytosol] + Phosphate [cytosol] + H+ [cytosol]. monosaccharide-transporting ATPase (EC 3.6.3.17), encoded by MBL8047440.1.
- H2O [cytosol] + ATP [cytosol] + D-Ribose [cytosol] → ADP [cytosol] + Phosphate [cytosol] + H+ [cytosol] + D-Ribose [extracellular space]. D-ribose transport out via ABC system (EC 3.A.1.2.-), encoded by MBL8047440.1.
- Mg [cytosol] ⇌ Mg [extracellular space]. magnesium transport in/out via permease (no H+) (EC 1.A.35.-.-), encoded by MBL8049529.1.
- H2O [cytosol] + ATP [cytosol] + Mg [extracellular space] → ADP [cytosol] + Phosphate [cytosol] + H+ [cytosol] + Mg [cytosol]. Mg2+-importing ATPase (EC 3.6.3.2, 7.2.2.m), no gene assigned.
- 2 H+ [cytosol] + Mg [extracellular space] → 2 H+ [extracellular space] + Mg [cytosol]. magnesium (Mg+2) transport in/out via proton antiport (periplasm), no gene assigned.
- cytochrome-aa-red [cytosol] + 0.5 O2 [cytosol] + 4 H+ [cytosol] → cytochrome-aa-ox [cytosol] + H2O [cytosol] + 2 H+ [extracellular space]. cytochrome-aa oxidase (2 protons translocated), no gene assigned.
- Menaquinol 8 [cytosol] + cytochrome-aa-ox [cytosol] → 2 H+ [extracellular space] + Menaquinone 8 [cytosol] + cytochrome-aa-red [cytosol]. cytochrome-aa reductase (menaquinol: 2 protons), no gene assigned.

Genes: MBL8047397.1, MBL8047396.1, MBL8047650.1, MBL8047487.1, MBL8047877.1, MBL8047985.1, MBL8047787.1, MBL8047642.1, MBL8047786.1, MBL8047785.1, MBL8047788.1, MBL8048011.1, MBL8048012.1, MBL8047885.1, MBL8049171.1, MBL8049169.1, MBL8049170.1, MBL8048208.1, MBL8047731.1, MBL8047326.1, MBL8047716.1, MBL8047322.1, MBL8049252.1, MBL8047465.1, MBL8047863.1, MBL8047323.1, MBL8047324.1, MBL8047328.1, MBL8047864.1, MBL8047457.1, MBL8047325.1, MBL8049285.1, MBL8048200.1, MBL8047496.1, MBL8047497.1, MBL8047495.1, MBL8049473.1, MBL8047440.1, MBL8049377.1, MBL8049378.1, MBL8048305.1, MBL8047557.1, MBL8049280.1, MBL8047404.1, MBL8049529.1, MBL8047133.1, MBL8047132.1, MBL8047134.1, MBL8047665.1, MBL8047667.1, MBL8047664.1